Oxford Tomato Core Model (nadinetoepfer/mmon-gcm): GDP-glucose biosynthesis
Organism: an organism or community that the file does not name
5 reactions.

1. PHOSPHOGLUCMUT-RXN:|Phosphoglucomutase| (PHOSPHOGLUCMUT_RXN_p), EC 5.4.2.2
   GLC-1-P <-> GLC-6-P  (plastid)

2. PHOSPHOGLUCMUT-RXN:|Phosphoglucomutase| (PHOSPHOGLUCMUT_RXN_c), EC 5.4.2.2
   GLC-1-P <-> GLC-6-P  (cytoplasm)

3. 2.7.7.34-RXN:Glucose-1-phosphate guanylyltransferase (2.7.7.34_RXN_c)
   0.35 aGTP + 0.65 GTP + H+ + GLC-1-P -> GDP-D-GLUCOSE + 0.65 PPi + 0.35 aPPI  (cytoplasm)

4. GLUCOKIN-RXN:Glucokinase (GLUCOKIN_RXN_c), EC 2.7.1.2
   0.65 ATP + beta-D-Glucose + 0.35 aATP -> GLC-6-P + 0.85 H+ + 0.5 aADP + 0.5 ADP  (cytoplasm)

5. GLUCOKIN-RXN:Glucokinase (GLUCOKIN_RXN_p), EC 2.7.1.2
   0.1 aATP + 0.9 ATP + beta-D-Glucose -> 0.9 H+ + 0.8 ADP + 0.2 aADP + GLC-6-P  (plastid)